Lipid Metabolism in an organism or community that the file does not name
Subsystem of JX_bin_9_pep (JianfengLiu1/Biohydrogen_GEMs_iMeta), a genome-scale metabolic model of an organism or community that the file does not name. It holds 5 reactions and 2 genes.
The model file names no subsystems; reactions are grouped by the subsystem or pathway that their identifiers have in BiGG, VMH, KEGG or MetaCyc, so a group may be only a fragment of its pathway.

1. 2-methylpropanoyl-CoA enzyme N6-dihydrolipoyllysine (AT_MBD2)
   Dihydrolipoamide + Isobutyryl-CoA ⇌ S-(2-Methylpropanoyl)-dihydrolipoamide + Coenzyme A + H+  (cytosol)

2. BKDA2
   3-Methyl-2-oxobutanoate + Lipoamide → S-(2-Methylpropanoyl)-dihydrolipoamide + CO2  (cytosol)

3. Glycerophosphodiester phosphodiesterase (Glycerophosphoglycerol) (GPDDA4_1)
   Glycerophosphoglycerol [extracellular space] + H2O [cytosol] → Glycerol 3-phosphate [cytosol] + Glycerol [cytosol] + H+ [cytosol]

4. Glycerol kinase (reversible) (GLYK1)
   ATP + Glycerol → ADP + Glycerol 3-phosphate + H+  (cytosol)
   Genes: JX_bin_9_GM000336

5. NAD diphosphatase, peroxisomal (NADDPp_1)
   H2O + Nicotinamide adenine dinucleotide ⇌ AMP + NMN + 2 H+  (cytosol)
   Genes: JX_bin_9_GM000296